Path2Models BMID000000140211: D-Alanine metabolism
Organism: Pelagibacter sp. (strain IMCC9063)
3 reactions and 9 genes.
The model assigns no subsystems; reactions are grouped by the KEGG pathway of their KEGG reaction, so a group may be only a fragment of its pathway. Arrows are two-way because the pipeline did not curate directions.

reaction | equation | compartment | EC | gene rule | PMID
D-alanine:D-alanine ligase (ADP-forming) | H(+) + D-alanyl-D-alanine + ADP + phosphate ⇌ 2 D-alanine zwitterion + ATP | intracellular | 6.3.2.4 | SAR11G3_00763 or SAR11G3_01408 or MetaCyc_GHAA_779_MONOMER or MetaCyc_GHAA_1442_MONOMER | -
D-Alanine:2-oxoglutarate aminotransferase | pyruvate + D-glutamate ⇌ D-alanine zwitterion + 2-oxoglutarate | intracellular | 2.6.1.21 | SAR11G3_00258 or MetaCyc_GHAA_266_MONOMER | -
alanine racemase | D-alanine zwitterion ⇌ L-alanine zwitterion | intracellular | 5.1.1.1 | SAR11G3_00926 or MetaCyc_GHAA_943_MONOMER or MetaCyc_GHAA_944_MONOMER | -

Genes: SAR11G3_00763, SAR11G3_01408, MetaCyc_GHAA_779_MONOMER, MetaCyc_GHAA_1442_MONOMER, SAR11G3_00258, MetaCyc_GHAA_266_MONOMER, SAR11G3_00926, MetaCyc_GHAA_943_MONOMER, MetaCyc_GHAA_944_MONOMER